Exchange/demand reaction in Bacillus cereus VD133
Subsystem of AGORA2 Bacillus cereus VD133, a genome-scale metabolic model of Bacillus cereus VD133, version 2.01. It holds 208 reactions and 142 genes.

1. Demand for ATP, Cytosolic (DM_atp_c_)
   ATP + Water → ADP + proton + hydrogenphosphate  (cytosol)

2. DNA replication (dreplication)
   → DNA replication  (cytosol)
   Genes: IIU_RS20910 and (IIU_RS34210 or IIU_RS30255 or WP_000528222.1) and IIU_RS20955 and (WP_001199753.1 or IIU_RS23940) and unknown gene and (IIU_RS15240 or IIU_RS13595 or IIU_RS09010 or IIU_RS32140 or IIU_RS22255 or IIU_RS34810 or IIU_RS15190 or IIU_RS04980) and (WP_001286963.1 or IIU_RS22780) and (IIU_RS34420 or IIU_RS20805 or IIU_RS10760) and IIU_RS22960 and (IIU_RS20825 or WP_001282864.1) and IIU_RS21590 and (IIU_RS26110 or IIU_RS16050 or IIU_RS30935) and unknown gene and (IIU_RS23930 or WP_000375170.1) and IIU_RS30410 and IIU_RS22855 and (WP_000428017.1 or IIU_RS20800) and (WP_000982014.1 or WP_016110469.1 or IIU_RS08210 or IIU_RS20720 or WP_016111064.1 or IIU_RS14065) and IIU_RS25360 and IIU_RS25355 and (WP_000435982.1 or IIU_RS20820) and IIU_RS16180 and IIU_RS21585

3. Protein biosynthesis (pbiosynthesis)
   → Protein biosynthesis  (cytosol)
   Genes: IIU_RS22655 and IIU_RS16025 and IIU_RS24460 and (IIU_RS16035 or IIU_RS09055) and IIU_RS15945 and IIU_RS20795 and IIU_RS24355 and IIU_RS24390 and IIU_RS16020 and IIU_RS24325 and IIU_RS24380 and IIU_RS23230 and (IIU_RS21130 or WP_000655467.1) and IIU_RS25435 and IIU_RS22835 and IIU_RS24270 and IIU_RS24330 and IIU_RS22905 and IIU_RS25440 and IIU_RS20700 and IIU_RS22815 and (IIU_RS29900 or IIU_RS24240) and IIU_RS16430 and IIU_RS24360 and IIU_RS21200 and IIU_RS15955 and IIU_RS20995 and IIU_RS24400 and IIU_RS20870 and IIU_RS24415 and IIU_RS24350 and (WP_000598804.1 or IIU_RS22950 or IIU_RS28585) and (IIU_RS08295 or IIU_RS31090) and IIU_RS15950 and IIU_RS24215 and IIU_RS24405 and (IIU_RS08265 or IIU_RS23090) and IIU_RS30340 and IIU_RS24295 and (IIU_RS20145 or IIU_RS08240) and IIU_RS31020 and IIU_RS24315 and IIU_RS20725 and IIU_RS22750 and IIU_RS20715 and IIU_RS16925 and IIU_RS24440 and IIU_RS24370 and IIU_RS24375 and (IIU_RS28145 or IIU_RS03050) and IIU_RS30405 and IIU_RS24395 and IIU_RS19985 and IIU_RS24365 and IIU_RS24445 and IIU_RS24335 and IIU_RS24265 and unknown gene and (IIU_RS18615 or IIU_RS16455) and IIU_RS24340 and IIU_RS24450 and IIU_RS31095 and IIU_RS15485 and IIU_RS24345 and IIU_RS31285 and IIU_RS24260 and IIU_RS24300 and IIU_RS24205 and unknown gene and IIU_RS31295 and unknown gene and IIU_RS24410 and IIU_RS24485 and IIU_RS25445 and IIU_RS24490 and IIU_RS24320 and IIU_RS24385

4. RNA transcription (rtranscription)
   → RNA transcription  (cytosol)
   Genes: IIU_RS20660 and IIU_RS24455 and IIU_RS22860 and (WP_016111067.1 or IIU_RS20790) and IIU_RS22820 and unknown gene and IIU_RS20665 and IIU_RS05110 and unknown gene and IIU_RS22695 and IIU_RS24285 and (WP_000764066.1 or IIU_RS30250) and IIU_RS24280

Boundary reactions, cytosol, leaves the system: 2-(Hydroxymethyl)phenol; 4-Hydroxy-benzyl alcohol; 5-deoxyribose; 5-Methylthio-D-ribose; S-Adenosyl-4-methylthio-2-oxobutanoate; Hydroquinone; Sodium; Biotin; 5-Deoxyadenosine; teichuronic acid (GlcA + GalNac, 45 repeating unit); [ThiS protein].

Boundary reactions, cytosol, both ways: 4,5-dihydroxy-2,3-pentanedione; Produced biomass; Peptidoglycan polymer (n-1 subunits); Sulfur; Thiocarboxy-[ThiS protein].

Boundary reactions, extracellular space, both ways: 2-Hydroxyphenylacetate; 2-Oxobutanoate; (3,4-dihydroxyphenyl)acetate; 3-Hydroxyphenylacetate; 4-Aminobutanoate; 5-Aminosalicylic Acid (Mesalamine); 5-Fluorouracil; 7-Aminoclonazepam; chenodeoxycholate; L-cysteate(1-); Tyr-194 of apo-glycogenin protein (primer for glycogen synthesis); Acetate; N-Acetyl-5-Aminosalicylic Acid; Acetoacetate; Acetaldehyde; N-acetyl-D-glucosamine; N-Acetylisoniazid; (R)-Acetoin; Adenosine; Adenosylcobalamin; D-alanine; L-alanine; L-alanyl-L-aspartate; L-alanyl-L-glutamine; L-alanyl-L-glutamate; L-alanylglycine; L-alanyl-L-histidine; L-alanyl-L-leucine; L-alanyl-L-threonine; 7-Amino Nitrozepam; Arbutin; L-arginine; Arsenobetaine; L-asparagine; arsenite; arsenate; L-aspartate; (R)-3-hydroxybutyrate; R R 2 3 Butanediol; Biotin; Butyrate; butanesulfonate; benzoate; Benzamide; calcium(2+); Cadmium; cellobiose; L-cysteinylglycine; Chloramphenicol; Choline; Cholate; Citrate; Chloride; Carbon dioxide; Co2+; crotonobetaine; Cu2+; L-cysteine; Clonazepam; deoxycholic acid; Dextrin; Gemcitabine; 2,2-Difluorodeoxyuridine; glycochenodeoxycholate; 2-deoxy-D-ribose; ethanesulfonate; Ethanol; 5-Fluorocytosine; Fe2+; Fe3+; Ferrichrome; Folate; Formate; D-Fructose; galactitol; D-Glucosamine; gamma-butyrobetaine; glycolaldehyde; glycocholate; D-glucose; D-gluconate; L-glutamine; L-glutamate; Glycine; Glycyl-L-asparagine; Glycyl-L-aspartate; glycine betaine; Glycerol; Glycerol 3-phosphate; Gly-Cys; Glycyl-L-glutamine; Glycyl-L-glutamate; glycogen, structure 2 (glycogenin-1,6-{7[1,4-Glc], 4[1,4-Glc]}); glycogen, structure 4 (glycogenin-1,6-{2[1,4-Glc], [1,4-Glc]}); glycogen, structure 5 (glycogenin-2[1,4-Glc]); Glycylleucine; Glycyl-L-methionine; Glycylphenylalanine; Glycylproline; Glycyl-L-tyrosine; proton; Water; Hydrogen sulfide; hexanesulfonate; Hg2+; L-histidine; Hypoxanthine; L-isoleucine; Isethionic acid; Isoniazid; potassium; Kestose (2 fru, 1 glc inulin-type fructo-oligosaccharide); Kestopentaose (4 fru, 1 glc inulin-type fructo-oligosaccharide); Kestotetraose (3 fru, 1 glc inulin-type fructo-oligosaccharide); D-lactate; L-lactate; L-leucine; L-lysine; Maltose; Maltohexaose; maltotriose; D-Mannose; methanol; D-Methionine; L-methionine; L-methionyl-L-alanine; L-methionine-R-sulfoxide; L-Methionine Sulfoxide; magnesium; Mn2+; D-Mannitol; Molybdate; 3-(n-Morpholino)Propanesulfonic Acid; Menaquinone 7; Menaquinone 8; methanesulfonate; Sodium; Nicotinate; Nitrosochloramphenicol; Ammonium; nickel; Nitrite; Nitrate; Nitrazepam, Benzalin, Neozepam; O2; Ornithine; Orotate; oxalate(2-); Lead; L-phenylalanine.

Boundary reactions, extracellular space, both ways: Protoheme; hydrogenphosphate; Pimelate; (R)-Pantothenate; Diphosphate; L-proline; Putrescine; Pyruvate; R406; R788 (Fostamatinib); D-ribose; Riboflavin; Salicin; D-glucitol; D-serine; L-serine; sulfate; Spermidine; starch, structure 1 (1,6-{7[1,4-Glc], 4[1,4-Glc]}); starch, structure 2 (1,6-{2[1,4-Glc], [1,4-Glc]}); Succinate; Sucrose; sulfoacetate; Taurine; taurocholate; taurochenodeoxycholate; Taurodeoxycholic acid; Thiamin; L-threonine; Trehalose; L-tryptophan; thiosulfate(2-); L-tyrosine; uracil; Urea; L-valine; Xanthine; Zinc.